PWY-6808, PWY-7438 in an organism or community that the file does not name
Subsystem of Generated from BioCyc Pathway/Genome Database (bernardnguyen/RetSynth), a genome-scale metabolic model of an organism or community that the file does not name. It holds 4 reactions and 3 genes.

- dTDP-4-dehydro-2,6-dideoxy-alpha-D-threo-hexopyranose + 2 a reduced ferredoxin [iron-sulfur] cluster + 2 H+ → dTDP-4-dehydro-2,3,6-trideoxy-alpha-D-hexopyranose + H2O + 2 an oxidized ferredoxin [iron-sulfur] cluster in the CCO-CYTOSOL. R08930 (EC 4.2.1.164), encoded by G-14479.
- dTDP-4-amino-2,3,4,6-tetradeoxy-alpha-D-erythro-hexopyranose + 2-oxoglutarate ⇌ dTDP-4-dehydro-2,3,6-trideoxy-alpha-D-hexopyranose + L-glutamate in the CCO-CYTOSOL. TDP-4-amino-2,3,4,6-tetradeoxy-D-glucose:2-oxoglutarate aminotransferase (EC 2.6.1.110), encoded by G-14480.
- S-adenosyl-L-methionine + dTDP-4-amino-2,3,4,6-tetradeoxy-alpha-D-erythro-hexopyranose → S-adenosyl-L-homocysteine + dTDP-N-monodesmethyl-alpha-D-forosamine + H+ in the CCO-CYTOSOL. S-adenosyl-L-methionine-dependent dTDP-4-amino-2,3,4,6-tetradeoxy-D-glucose 4-N-methyltransferase, encoded by G-14482.
- S-adenosyl-L-methionine + dTDP-N-monodesmethyl-alpha-D-forosamine → S-adenosyl-L-homocysteine + dTDP-alpha-D-forosamine + H+ in the CCO-CYTOSOL. S-adenosyl-L-methionine-dependent TDP-N-monodesmethyl-D-forosamine 4-N-methyltransferase, encoded by G-14482.